Murein Recycling in an organism or community that the file does not name
Subsystem of SRR9219823.asm1 (Gibbons-Lab/2021_microbiome_course_data), a genome-scale metabolic model of an organism or community that the file does not name. It holds 38 reactions and 46 genes.
The model file names no subsystems; reactions are grouped by the subsystem or pathway that their identifiers have in BiGG, VMH, KEGG or MetaCyc, so a group may be only a fragment of its pathway.

reaction | equation | compartment | EC | gene rule | PMID
D-alanine-D-alanine dipeptidase | D-Alanyl-D-alanine + H2O -> 2 D-Alanine | cytosol | 3.4.13.22 | k141_103_12 or k141_45_6 | -
Murein D,D-endopeptidase (murein3px4p) (periplasm) | H2O + Two disacharide linked murein units, tripeptide crosslinked tetrapeptide (A2pm->D-ala) (middle of chain) -> Two linked disacharide tetrapeptide and tripeptide murein units (uncrosslinked, middle of chain) | periplasm | - | k141_102_127 or k141_102_80 or k141_103_18 or k141_136_136 or k141_158_41 or k141_59_52 or k141_94_143 | -
Murein lytic transglycosylase (murein4p3p) (periplasm) | Two linked disacharide tetrapeptide and tripeptide murein units (uncrosslinked, middle of chain) -> N-Acetyl-D-glucosamine(anhydrous)N-Acetylmuramyl-tripeptide + N-Acetyl-D-glucosamine(anhydrous)N-Acetylmuramyl-tetrapeptide | periplasm | - | k141_101_17 or k141_117_85 or k141_135_47 or k141_149_5 or k141_41_154 or k141_41_41 or k141_47_145 or k141_79_6 | -
N-Acetyl-D-glucosamine(anhydrous)N-Acetylmuramyl-tripeptide amidase (periplasm) | N-Acetyl-D-glucosamine(anhydrous)N-Acetylmuramyl-tripeptide + H2O -> L-alanine-D-glutamate-meso-2,6-diaminoheptanedioate + N-Acetyl-D-glucosamine(anhydrous)N-Acetylmuramic acid | periplasm | - | k141_104_79 or k141_41_40 or k141_76_33 or k141_77_64 | -
Tripeptide (LalaDgluMdap) transport via ABC system (periplasm) | L-alanine-D-glutamate-meso-2,6-diaminoheptanedioate [periplasm] + ATP [cytosol] + H2O [cytosol] -> L-alanine-D-glutamate-meso-2,6-diaminoheptanedioate [cytosol] + ADP [cytosol] + H+ [cytosol] + Phosphate [cytosol] | several | - | k141_102_129 or k141_102_130 or k141_102_131 or k141_102_132 or (k141_102_129 and k141_102_130 and k141_102_131 and k141_102_132) or (k141_117_27 and k141_117_28 and k141_117_29 and k141_117_30 and k141_117_31) or (k141_117_27 and k141_117_28 and k141_117_29 and k141_117_30 and k141_130_52) | -
L-alanyl-gamma-D-glutamyl-meso-diaminopimelate hydrolase | L-alanine-D-glutamate-meso-2,6-diaminoheptanedioate + H2O -> Meso-2,6-Diaminoheptanedioate + L-alanine-D-glutamate | cytosol | - | k141_130_48 | -
L-alanyl-gamma-glutamate epimerase | L-alanine-D-glutamate <-> L-alanine-L-glutamate | cytosol | 5.1.1.20 | k141_130_47 | -
L-alanyl-gamma-L-glutamate peptidase | L-alanine-L-glutamate + H2O -> L-Alanine + L-Glutamate | cytosol | 3.4.13.18 | k141_76_121 or k141_77_2 or k141_82_17 | -
UDP-N-acetylmuramate:L-alanyl-gamma-D-glutamyl-meso-diaminopimelate ligase | L-alanine-D-glutamate-meso-2,6-diaminoheptanedioate + ATP + UDP-N-acetylmuramate -> ADP + H+ + Phosphate + UDP-N-acetylmuramoyl-L-alanyl-D-gamma-glutamyl-meso-2,6-diaminopimelate | cytosol | - | k141_76_95 | -
GlcNAc-anhMurNAc transport in via proton symport (periplasm) | N-Acetyl-D-glucosamine(anhydrous)N-Acetylmuramic acid [periplasm] + H+ [periplasm] -> N-Acetyl-D-glucosamine(anhydrous)N-Acetylmuramic acid [cytosol] + H+ [cytosol] | several | - | k141_29_66 | -
N-Acetyl-D-glucosamine(anhydrous)N-Acetylmuramyl beta -1,4-N-acetylglucosaminidase | N-Acetyl-D-glucosamine(anhydrous)N-Acetylmuramic acid + H2O -> N-Acetyl-D-glucosamine + 1,6-anhydrous-N-Acetylmuramate | cytosol | - | k141_135_57 or k141_29_101 | -
N-acetylglucosamine kinase | N-Acetyl-D-glucosamine + ATP -> N-Acetyl-D-glucosamine 6-phosphate + ADP + H+ | cytosol | 2.7.1.59 | k141_135_69 | -
1,6-anhydrous-N-Acetylmuramate kinase | 1,6-anhydrous-N-Acetylmuramate + ATP + H2O -> N-acetylmuramate 6-phosphate + ADP + H+ | cytosol | - | k141_94_128 | -
GlcNAc-anhMurNAc tripeptide transport in via proton symport (periplasm) | N-Acetyl-D-glucosamine(anhydrous)N-Acetylmuramyl-tripeptide [periplasm] + H+ [periplasm] -> N-Acetyl-D-glucosamine(anhydrous)N-Acetylmuramyl-tripeptide [cytosol] + H+ [cytosol] | several | - | k141_29_66 | -
N-Acetyl-D-glucosamine(anhydrous)N-Acetylmuramyl-tripeptide amidase | N-Acetyl-D-glucosamine(anhydrous)N-Acetylmuramyl-tripeptide + H2O -> L-alanine-D-glutamate-meso-2,6-diaminoheptanedioate + N-Acetyl-D-glucosamine(anhydrous)N-Acetylmuramic acid | cytosol | - | k141_41_40 or k141_47_31 | -
N-Acetyl-D-glucosamine(anhydrous)N-Acetylmuramyl-tripeptide beta -1,4-N-acetylglucosaminidase | N-Acetyl-D-glucosamine(anhydrous)N-Acetylmuramyl-tripeptide + H2O -> N-Acetyl-D-glucosamine + 1,6-anhydrous-N-Acetylmuramyl-tripeptide | cytosol | - | k141_135_57 or k141_29_101 | -
Anhydrous-N-Acetylmuramyl-tripeptide amidase | 1,6-anhydrous-N-Acetylmuramyl-tripeptide + H2O -> L-alanine-D-glutamate-meso-2,6-diaminoheptanedioate + 1,6-anhydrous-N-Acetylmuramate | cytosol | - | k141_41_40 or k141_47_31 | -
N-Acetyl-D-glucosamine(anhydrous)N-Acetylmuramyl-tetrapeptide amidase (periplasm) | N-Acetyl-D-glucosamine(anhydrous)N-Acetylmuramyl-tetrapeptide + H2O -> L-alanine-D-glutamate-meso-2,6-diaminoheptanedioate-D-alanine + N-Acetyl-D-glucosamine(anhydrous)N-Acetylmuramic acid | periplasm | - | k141_104_79 or k141_41_40 or k141_76_33 or k141_77_64 | -
Tetrapeptide L,D-carboxypeptidase (periplasm) | L-alanine-D-glutamate-meso-2,6-diaminoheptanedioate-D-alanine + H2O -> L-alanine-D-glutamate-meso-2,6-diaminoheptanedioate + D-Alanine | periplasm | - | k141_102_127 | -
Tetrapeptide (LalaDgluMdapDala) transport via ABC system (periplasm) | L-alanine-D-glutamate-meso-2,6-diaminoheptanedioate-D-alanine [periplasm] + ATP [cytosol] + H2O [cytosol] -> L-alanine-D-glutamate-meso-2,6-diaminoheptanedioate-D-alanine [cytosol] + ADP [cytosol] + H+ [cytosol] + Phosphate [cytosol] | several | - | k141_102_129 or k141_102_130 or k141_102_131 or k141_102_132 or (k141_102_129 and k141_102_130 and k141_102_131 and k141_102_132) or (k141_117_27 and k141_117_28 and k141_117_29 and k141_117_30) or (k141_117_27 and k141_117_28 and k141_117_29 and k141_117_30 and k141_117_31) | -
Tetrapeptide L,D-carboxypeptidase | L-alanine-D-glutamate-meso-2,6-diaminoheptanedioate-D-alanine + H2O -> L-alanine-D-glutamate-meso-2,6-diaminoheptanedioate + D-Alanine | cytosol | - | k141_117_86 | -
UDP-N-acetylmuramate:L-alanyl-gamma-D-glutamyl-meso-diaminopimelate-D-alanine ligase | L-alanine-D-glutamate-meso-2,6-diaminoheptanedioate-D-alanine + ATP + UDP-N-acetylmuramate -> ADP + H+ + Phosphate + UDP-N-acetylmuramoyl-L-alanyl-D-gamma-glutamyl-meso-2,6-diaminopimelate-D-alanine | cytosol | - | k141_76_95 | -
UDP-N-acetylmuramoyl-L-alanyl-D-gamma-glutamyl-meso-2,6-diaminopimelate-D-alanine L,D-carboxypeptidase | H2O + UDP-N-acetylmuramoyl-L-alanyl-D-gamma-glutamyl-meso-2,6-diaminopimelate-D-alanine -> D-Alanine + UDP-N-acetylmuramoyl-L-alanyl-D-gamma-glutamyl-meso-2,6-diaminopimelate | cytosol | - | k141_117_86 | -
N-Acetyl-D-glucosamine(anhydrous)N-Acetylmuramyl-tetrapeptide L,D-carboxypeptidase (periplasmic) | N-Acetyl-D-glucosamine(anhydrous)N-Acetylmuramyl-tetrapeptide + H2O -> D-Alanine + N-Acetyl-D-glucosamine(anhydrous)N-Acetylmuramyl-tripeptide | periplasm | - | k141_102_127 | -
GlcNAc-anhMurNAc tetrapeptide transport in via proton symport (periplasm) | N-Acetyl-D-glucosamine(anhydrous)N-Acetylmuramyl-tetrapeptide [periplasm] + H+ [periplasm] -> N-Acetyl-D-glucosamine(anhydrous)N-Acetylmuramyl-tetrapeptide [cytosol] + H+ [cytosol] | several | - | k141_29_66 | -
N-Acetyl-D-glucosamine(anhydrous)N-Acetylmuramyl-tetrapeptide amidase | N-Acetyl-D-glucosamine(anhydrous)N-Acetylmuramyl-tetrapeptide + H2O -> L-alanine-D-glutamate-meso-2,6-diaminoheptanedioate-D-alanine + N-Acetyl-D-glucosamine(anhydrous)N-Acetylmuramic acid | cytosol | - | k141_41_40 or k141_47_31 | -
N-Acetyl-D-glucosamine(anhydrous)N-Acetylmuramyl-tetrapeptide L,D-carboxypeptidase | N-Acetyl-D-glucosamine(anhydrous)N-Acetylmuramyl-tetrapeptide + H2O -> D-Alanine + N-Acetyl-D-glucosamine(anhydrous)N-Acetylmuramyl-tripeptide | cytosol | - | k141_117_86 | -
N-Acetyl-D-glucosamine(anhydrous)N-Acetylmuramyl-tetrapeptide beta -1,4-N-acetylglucosaminidase | N-Acetyl-D-glucosamine(anhydrous)N-Acetylmuramyl-tetrapeptide + H2O -> N-Acetyl-D-glucosamine + 1,6-anhydrous-N-Acetylmuramyl-tetrapeptide | cytosol | - | k141_135_57 or k141_29_101 | -
Anhydrous-N-Acetylmuramyl-tetrapeptide amidase | 1,6-anhydrous-N-Acetylmuramyl-tetrapeptide + H2O -> L-alanine-D-glutamate-meso-2,6-diaminoheptanedioate-D-alanine + 1,6-anhydrous-N-Acetylmuramate | cytosol | - | k141_41_40 or k141_47_31 | -
Anhydrous-N-Acetylmuramyl-tetrapeptide L,D-carboxypeptidase | 1,6-anhydrous-N-Acetylmuramyl-tetrapeptide + H2O -> D-Alanine + 1,6-anhydrous-N-Acetylmuramyl-tripeptide | cytosol | - | k141_117_86 | -
Murein D,D-endopeptidase (murein5px4p) (periplasm) | H2O + Two disacharide linked murein units, pentapeptide crosslinked tetrapeptide (A2pm->D-ala) (middle of chain) -> Two linked disacharide pentapeptide and tetrapeptide murein units (uncrosslinked, middle of chain) | periplasm | - | k141_102_127 or k141_102_80 or k141_103_18 or k141_136_136 or k141_158_41 or k141_59_52 or k141_94_143 | -
Murein D,D-endopeptidase (murein4px4px4p) (periplasm) | H2O + Three disacharide linked murein units (tetrapeptide crosslinked tetrapeptide (A2pm->D-ala) & tetrapeptide corsslinked tetrapeptide (A2pm->D-ala)) (middle of chain) -> Three disacharide linked murein units (tetrapeptide crosslinked tetrapeptide (A2pm->D-ala), one uncrosslinked tetrapaptide) (middle of chain) | periplasm | - | k141_102_127 or k141_102_80 or k141_103_18 or k141_136_136 or k141_158_41 or k141_59_52 or k141_94_143 | -
Murein lytic transglycosylase (murein4px4p4p) (periplasm) | Three disacharide linked murein units (tetrapeptide crosslinked tetrapeptide (A2pm->D-ala), one uncrosslinked tetrapaptide) (middle of chain) -> N-Acetyl-D-glucosamine(anhydrous)N-Acetylmuramyl-tetrapeptide + Two disacharide linked murein units, tetrapeptide corsslinked tetrapeptide (A2pm->D-ala) (middle of chain) | periplasm | - | k141_101_17 or k141_117_85 or k141_135_47 or k141_149_5 or k141_41_154 or k141_41_41 or k141_47_145 or k141_79_6 | -
Murein D,D-endopeptidase (murein4px4p) (periplasm) | H2O + Two disacharide linked murein units, tetrapeptide corsslinked tetrapeptide (A2pm->D-ala) (middle of chain) -> Two linked disacharide tetrapeptide murein units (uncrosslinked, middle of chain) | periplasm | - | k141_102_127 or k141_102_80 or k141_103_18 or k141_136_136 or k141_158_41 or k141_59_52 or k141_94_143 | -
Murein lytic transglycosylase (murein4p4p) (periplasm) | Two linked disacharide tetrapeptide murein units (uncrosslinked, middle of chain) -> 2 N-Acetyl-D-glucosamine(anhydrous)N-Acetylmuramyl-tetrapeptide | periplasm | - | k141_101_17 or k141_117_85 or k141_135_47 or k141_149_5 or k141_41_154 or k141_41_41 or k141_47_145 or k141_79_6 | -
Murein L,D-endopeptidase (murein3px3p) (periplasm) | H2O + Two disacharide linked murein units, tripeptide crosslinked tripeptide (A2pm->A2pm) (middle of chain) -> Two linked disacharide tripeptide murein units (uncrosslinked, middle of chain) | periplasm | - | k141_104_131 or k141_158_134 or k141_158_41 or k141_59_52 | -
Murein lytic transglycosylase (murein3p3p) (periplasm) | Two linked disacharide tripeptide murein units (uncrosslinked, middle of chain) -> 2 N-Acetyl-D-glucosamine(anhydrous)N-Acetylmuramyl-tripeptide | periplasm | - | k141_101_17 or k141_117_85 or k141_135_47 or k141_149_5 or k141_41_154 or k141_41_41 or k141_47_145 or k141_79_6 | -
Murein L,D-endopeptidase (murein5px3p) (periplasm) | H2O + Two disacharide linked murein units, pentapeptide corsslinked tripeptide (A2pm->A2pm) (middle of chain) -> Two linked disacharide pentapeptide and tripeptide murein units (uncrosslinked, middle of chain) | periplasm | - | k141_104_131 or k141_158_134 or k141_158_41 or k141_59_52 | -

Genes: k141_102_129, k141_102_130, k141_102_131, k141_102_132, k141_117_27, k141_117_28, k141_117_29, k141_117_30, k141_117_31, k141_130_52, k141_117_86, k141_102_127, k141_135_69, k141_41_40, k141_47_31, k141_104_79, k141_76_33, k141_77_64, k141_135_57, k141_29_101, k141_29_66, k141_103_12, k141_45_6, k141_130_47, k141_94_128, k141_130_48, k141_76_121, k141_77_2, k141_82_17, k141_102_80, k141_103_18, k141_136_136, k141_158_41, k141_59_52, k141_94_143, k141_104_131, k141_158_134, k141_101_17, k141_117_85, k141_135_47, k141_149_5, k141_41_154, k141_41_41, k141_47_145, k141_79_6, k141_76_95